SRR9274607.asm1 (Gibbons-Lab/2021_microbiome_course_data): Vitamins and Cofactor Biosynthesis
Organism: an organism or community that the file does not name
5 reactions and 3 genes.
The model file names no subsystems; reactions are grouped by the subsystem or pathway that their identifiers have in BiGG, VMH, KEGG or MetaCyc, so a group may be only a fragment of its pathway.

1. Hydroxymethylpyrimidine kinase (CTP) (HMPK2)
   4-Amino-5-hydroxymethyl-2-methylpyrimidine + CTP -> 4-Amino-2-methyl-5-phosphomethylpyrimidine + CDP + H+  (cytosol)
   Genes: k141_845_128

2. Hydroxymethylpyrimidine kinase (UTP) (HMPK3)
   4-Amino-5-hydroxymethyl-2-methylpyrimidine + UTP -> 4-Amino-2-methyl-5-phosphomethylpyrimidine + H+ + UDP  (cytosol)
   Genes: k141_845_128

3. Hydroxymethylpyrimidine kinase (GTP) (HMPK4)
   4-Amino-5-hydroxymethyl-2-methylpyrimidine + GTP -> 4-Amino-2-methyl-5-phosphomethylpyrimidine + GDP + H+  (cytosol)
   Genes: k141_845_128

4. 5,10-methylenetetrahydrofolate reductase (FADH2) (MTHFR), EC 1.7.99.5
   FADH2 + H+ + 5,10-Methylenetetrahydrofolate -> 5-Methyltetrahydrofolate + FAD  (cytosol)
   Genes: k141_1499_23

5. Phosphopantothenate-cysteine ligase (PPNCL), EC 6.3.2.5
   D-4'-Phosphopantothenate + CTP + L-Cysteine -> N-((R)-4-Phosphopantothenoyl)-L-cysteine + CDP + H+ + Phosphate  (cytosol)
   Genes: k141_1150_213